Reactions with no subsystem in an organism or community that the file does not name (part 141 of 453)
Subsystem of ATLASmodel_new (apachecolab/GEM-Generation-Pipeline), a genome-scale metabolic model of an organism or community that the file does not name. It holds 133845 reactions.

32846. R33633
   sn-Glycero-3-phosphocholine + 1-Alkyl-2-acylglycerol <=> 1-Alkyl-sn-glycerol + 2-Acyl-sn-glycero-3-phosphocholine

32847. R33945
   Cortisol + 1-Alkyl-2-acetyl-sn-glycerol <=> 1-Alkyl-sn-glycerol + Cortisol 21-acetate

32848. R34093
   Cortisone + 1-Alkyl-2-acetyl-sn-glycerol <=> 1-Alkyl-sn-glycerol + Cortisone acetate

32849. R34233
   Salicylate + 1-Alkyl-2-acetyl-sn-glycerol <=> Aspirin + 1-Alkyl-sn-glycerol

32850. R30515
   Acetyl phosphate + Salicylate <=> Orthophosphate + Aspirin

32851. R30666
   L-Homoserine + Aspirin <=> Salicylate + O-Acetyl-L-homoserine

32852. R17132
   NADPH + Oxygen + H+ + Phthalate <=> H2O + NADP+|NADP|Nicotinamideadenine dinucleotide phosphate|beta-Nicotinamideadenine dinucleotide phosphate|TPN|Triphosphopyridinenucleotide| + CO2 + Salicylate

32853. R13084
   NADPH + Oxygen + H+ + Isoliquiritigenin <=> H2O + NADP+|NADP|Nicotinamideadenine dinucleotide phosphate|beta-Nicotinamideadenine dinucleotide phosphate|TPN|Triphosphopyridinenucleotide| + Butein

32854. R13086
   NADPH + Oxygen + H+ + Bikhaconitine <=> H2O + NADP+|NADP|Nicotinamideadenine dinucleotide phosphate|beta-Nicotinamideadenine dinucleotide phosphate|TPN|Triphosphopyridinenucleotide| + Pseudoaconitine

32855. R13087
   NADPH + Oxygen + H+ + Delphinine <=> H2O + NADP+|NADP|Nicotinamideadenine dinucleotide phosphate|beta-Nicotinamideadenine dinucleotide phosphate|TPN|Triphosphopyridinenucleotide| + Hypaconitine

32856. R13088
   NADPH + Oxygen + H+ + Hypaconitine <=> H2O + NADP+|NADP|Nicotinamideadenine dinucleotide phosphate|beta-Nicotinamideadenine dinucleotide phosphate|TPN|Triphosphopyridinenucleotide| + Mesaconitine

32857. R13089
   NADPH + Oxygen + H+ + Indaconitine <=> H2O + NADP+|NADP|Nicotinamideadenine dinucleotide phosphate|beta-Nicotinamideadenine dinucleotide phosphate|TPN|Triphosphopyridinenucleotide| + Aconitine

32858. R19924
   Oxygen + 2 H+ + Indaconitine <=> H2O + Aconitine

32859. R20592
   Oxygen + 2 H+ + Aconitine <=> H2O + Aconifine

32860. R13090
   NADPH + Oxygen + H+ + Mesaconitine <=> H2O + NADP+|NADP|Nicotinamideadenine dinucleotide phosphate|beta-Nicotinamideadenine dinucleotide phosphate|TPN|Triphosphopyridinenucleotide| + Beiwutine

32861. R13092
   NADPH + Oxygen + H+ + Pelargonin <=> H2O + NADP+|NADP|Nicotinamideadenine dinucleotide phosphate|beta-Nicotinamideadenine dinucleotide phosphate|TPN|Triphosphopyridinenucleotide| + Cyanin

32862. R13093
   NADPH + Oxygen + H+ + Peonidin <=> H2O + NADP+|NADP|Nicotinamideadenine dinucleotide phosphate|beta-Nicotinamideadenine dinucleotide phosphate|TPN|Triphosphopyridinenucleotide| + Petunidin

32863. R13094
   NADPH + Oxygen + H+ + Sulphuretin <=> H2O + NADP+|NADP|Nicotinamideadenine dinucleotide phosphate|beta-Nicotinamideadenine dinucleotide phosphate|TPN|Triphosphopyridinenucleotide| + Maritimetin

32864. R13095
   NADPH + Oxygen + H+ + Sulphuretin <=> H2O + NADP+|NADP|Nicotinamideadenine dinucleotide phosphate|beta-Nicotinamideadenine dinucleotide phosphate|TPN|Triphosphopyridinenucleotide| + Aureusidin

32865. R13097
   NADPH + Oxygen + H+ + Castelanone <=> H2O + NADP+|NADP|Nicotinamideadenine dinucleotide phosphate|beta-Nicotinamideadenine dinucleotide phosphate|TPN|Triphosphopyridinenucleotide| + Soularubinone

32866. R13099
   NADPH + Oxygen + H+ + Obacunone <=> H2O + NADP+|NADP|Nicotinamideadenine dinucleotide phosphate|beta-Nicotinamideadenine dinucleotide phosphate|TPN|Triphosphopyridinenucleotide| + Zapoterin

32867. R13100
   NADPH + Oxygen + H+ + Cucurbitacin B <=> H2O + NADP+|NADP|Nicotinamideadenine dinucleotide phosphate|beta-Nicotinamideadenine dinucleotide phosphate|TPN|Triphosphopyridinenucleotide| + Cucurbitacin A

32868. R13101
   NADPH + Oxygen + H+ + Cucurbitacin L <=> H2O + NADP+|NADP|Nicotinamideadenine dinucleotide phosphate|beta-Nicotinamideadenine dinucleotide phosphate|TPN|Triphosphopyridinenucleotide| + Cucurbitacin J

32869. R13102
   NADPH + Oxygen + H+ + Brassinolide <=> H2O + NADP+|NADP|Nicotinamideadenine dinucleotide phosphate|beta-Nicotinamideadenine dinucleotide phosphate|TPN|Triphosphopyridinenucleotide| + 25-Hydroxy-24-epi-brassinolide

32870. R13103
   NADPH + Oxygen + H+ + Brassinolide <=> H2O + NADP+|NADP|Nicotinamideadenine dinucleotide phosphate|beta-Nicotinamideadenine dinucleotide phosphate|TPN|Triphosphopyridinenucleotide| + 26-Hydroxy-24-epi-brassinolide

32871. R13105
   NADPH + Oxygen + H+ + Ponasterone A <=> H2O + NADP+|NADP|Nicotinamideadenine dinucleotide phosphate|beta-Nicotinamideadenine dinucleotide phosphate|TPN|Triphosphopyridinenucleotide| + Ajugasterone C

32872. R13106
   NADPH + Oxygen + H+ + Ponasterone A <=> H2O + NADP+|NADP|Nicotinamideadenine dinucleotide phosphate|beta-Nicotinamideadenine dinucleotide phosphate|TPN|Triphosphopyridinenucleotide| + Pterosterone

32873. R13108
   NADPH + Oxygen + H+ + Ponasterone A <=> H2O + NADP+|NADP|Nicotinamideadenine dinucleotide phosphate|beta-Nicotinamideadenine dinucleotide phosphate|TPN|Triphosphopyridinenucleotide| + Inokosterone

32874. R13110
   NADPH + Oxygen + H+ + Convallatoxin <=> H2O + NADP+|NADP|Nicotinamideadenine dinucleotide phosphate|beta-Nicotinamideadenine dinucleotide phosphate|TPN|Triphosphopyridinenucleotide| + alpha-Antiarin

32875. R13111
   NADPH + Oxygen + H+ + Cymarin <=> H2O + NADP+|NADP|Nicotinamideadenine dinucleotide phosphate|beta-Nicotinamideadenine dinucleotide phosphate|TPN|Triphosphopyridinenucleotide| + Vernadigin

32876. R13112
   NADPH + Oxygen + H+ + Gitoxin <=> H2O + NADP+|NADP|Nicotinamideadenine dinucleotide phosphate|beta-Nicotinamideadenine dinucleotide phosphate|TPN|Triphosphopyridinenucleotide| + Diginatin

32877. R13113
   NADPH + Oxygen + H+ + Helveticoside <=> H2O + NADP+|NADP|Nicotinamideadenine dinucleotide phosphate|beta-Nicotinamideadenine dinucleotide phosphate|TPN|Triphosphopyridinenucleotide| + Convallatoxin

32878. R13114
   NADPH + Oxygen + H+ + Rhodexin A <=> H2O + NADP+|NADP|Nicotinamideadenine dinucleotide phosphate|beta-Nicotinamideadenine dinucleotide phosphate|TPN|Triphosphopyridinenucleotide| + Bipindoside

32879. R13117
   NADPH + Oxygen + H+ + Dioscin <=> H2O + NADP+|NADP|Nicotinamideadenine dinucleotide phosphate|beta-Nicotinamideadenine dinucleotide phosphate|TPN|Triphosphopyridinenucleotide| + Deltonin

32880. R13118
   NADPH + Oxygen + H+ + Diosgenin <=> H2O + NADP+|NADP|Nicotinamideadenine dinucleotide phosphate|beta-Nicotinamideadenine dinucleotide phosphate|TPN|Triphosphopyridinenucleotide| + Ruscogenin

32881. R13120
   NADPH + Oxygen + H+ + Protodioscin <=> H2O + NADP+|NADP|Nicotinamideadenine dinucleotide phosphate|beta-Nicotinamideadenine dinucleotide phosphate|TPN|Triphosphopyridinenucleotide| + Deltoside

32882. R13121
   NADPH + Oxygen + H+ + Gypsogenin <=> H2O + NADP+|NADP|Nicotinamideadenine dinucleotide phosphate|beta-Nicotinamideadenine dinucleotide phosphate|TPN|Triphosphopyridinenucleotide| + Quillaic acid

32883. R13123
   NADPH + Oxygen + H+ + beta-Hederin <=> H2O + NADP+|NADP|Nicotinamideadenine dinucleotide phosphate|beta-Nicotinamideadenine dinucleotide phosphate|TPN|Triphosphopyridinenucleotide| + alpha-Hederin

32884. R13125
   NADPH + Oxygen + H+ + Tremetone <=> H2O + NADP+|NADP|Nicotinamideadenine dinucleotide phosphate|beta-Nicotinamideadenine dinucleotide phosphate|TPN|Triphosphopyridinenucleotide| + Toxol

32885. R13126
   NADPH + Oxygen + H+ + Tremetone <=> H2O + NADP+|NADP|Nicotinamideadenine dinucleotide phosphate|beta-Nicotinamideadenine dinucleotide phosphate|TPN|Triphosphopyridinenucleotide| + Dihydroeuparin

32886. R13127
   NADPH + Oxygen + H+ + 5-O-Methylvisamminol <=> H2O + NADP+|NADP|Nicotinamideadenine dinucleotide phosphate|beta-Nicotinamideadenine dinucleotide phosphate|TPN|Triphosphopyridinenucleotide| + Cimifugin

32887. R13128
   NADPH + Oxygen + H+ + Agroclavine <=> H2O + NADP+|NADP|Nicotinamideadenine dinucleotide phosphate|beta-Nicotinamideadenine dinucleotide phosphate|TPN|Triphosphopyridinenucleotide| + Elymoclavine

32888. R21747
   H2O + NAD+|NAD|Nicotinamideadenine dinucleotide|DPN|Diphosphopyridinenucleotide|Nadide| + Agroclavine <=> NADH|DPNH|Reducednicotinamide adenine dinucleotide| + H+ + Elymoclavine

32889. R17441
   NADH|DPNH|Reducednicotinamide adenine dinucleotide| + Oxygen + H+ + Benzo[a]pyrene <=> H2O + NAD+|NAD|Nicotinamideadenine dinucleotide|DPN|Diphosphopyridinenucleotide|Nadide| + Benzo[a]pyrene-7,8-oxide

32890. R47338
   Glutathione + Benzo[a]pyrene-7,8-oxide <=> 7,8-Dihydro-7-hydroxy-8-S-glutathionyl-benzo[a]pyrene

32891. R133709
   Benzo[a]pyrene-7,8-oxide <=> 8-Hydroxybenzo[a]pyrene

32892. R132517
   Benzo[a]pyrene-7,8-diol <=> H2O + 8-Hydroxybenzo[a]pyrene

32893. R17442
   NADH|DPNH|Reducednicotinamide adenine dinucleotide| + Oxygen + H+ + Parthenolide <=> H2O + NAD+|NAD|Nicotinamideadenine dinucleotide|DPN|Diphosphopyridinenucleotide|Nadide| + Michelenolide

32894. R17444
   NADH|DPNH|Reducednicotinamide adenine dinucleotide| + Oxygen + H+ + Ambelline <=> H2O + NAD+|NAD|Nicotinamideadenine dinucleotide|DPN|Diphosphopyridinenucleotide|Nadide| + Cavinine

32895. R17445
   NADH|DPNH|Reducednicotinamide adenine dinucleotide| + Oxygen + H+ + Fucosterol <=> H2O + NAD+|NAD|Nicotinamideadenine dinucleotide|DPN|Diphosphopyridinenucleotide|Nadide| + (24R,24(1)R)-Fucosterol epoxide

32896. R17446
   NADH|DPNH|Reducednicotinamide adenine dinucleotide| + Oxygen + H+ + Lutein <=> H2O + NAD+|NAD|Nicotinamideadenine dinucleotide|DPN|Diphosphopyridinenucleotide|Nadide| + Lutein 5,6-epoxide

32897. R17447
   NADH|DPNH|Reducednicotinamide adenine dinucleotide| + Oxygen + H+ + Eupacunin <=> H2O + NAD+|NAD|Nicotinamideadenine dinucleotide|DPN|Diphosphopyridinenucleotide|Nadide| + Eupacunoxin

32898. R17448
   NADH|DPNH|Reducednicotinamide adenine dinucleotide| + Oxygen + H+ + Columbin <=> H2O + NAD+|NAD|Nicotinamideadenine dinucleotide|DPN|Diphosphopyridinenucleotide|Nadide| + Chasmanthin

32899. R17449
   NADH|DPNH|Reducednicotinamide adenine dinucleotide| + Oxygen + H+ + Tulipinolide <=> H2O + NAD+|NAD|Nicotinamideadenine dinucleotide|DPN|Diphosphopyridinenucleotide|Nadide| + Lipiferolide

32900. R17450
   NADH|DPNH|Reducednicotinamide adenine dinucleotide| + Oxygen + H+ + Santamarin <=> H2O + NAD+|NAD|Nicotinamideadenine dinucleotide|DPN|Diphosphopyridinenucleotide|Nadide| + Ludovicin A

32901. R17451
   NADH|DPNH|Reducednicotinamide adenine dinucleotide| + Oxygen + H+ + Ambrosin <=> H2O + NAD+|NAD|Nicotinamideadenine dinucleotide|DPN|Diphosphopyridinenucleotide|Nadide| + Stramonin B

32902. R17452
   NADH|DPNH|Reducednicotinamide adenine dinucleotide| + Oxygen + H+ + Tabersonine <=> H2O + NAD+|NAD|Nicotinamideadenine dinucleotide|DPN|Diphosphopyridinenucleotide|Nadide| + Lochnericine

32903. R17453
   NADH|DPNH|Reducednicotinamide adenine dinucleotide| + Oxygen + H+ + Costunolide <=> H2O + NAD+|NAD|Nicotinamideadenine dinucleotide|DPN|Diphosphopyridinenucleotide|Nadide| + Parthenolide

32904. R17454
   NADH|DPNH|Reducednicotinamide adenine dinucleotide| + Oxygen + H+ + Deoxyelephantopin <=> H2O + NAD+|NAD|Nicotinamideadenine dinucleotide|DPN|Diphosphopyridinenucleotide|Nadide| + Elephantopin

32905. R17455
   NADH|DPNH|Reducednicotinamide adenine dinucleotide| + Oxygen + H+ + Eupachlorin <=> H2O + NAD+|NAD|Nicotinamideadenine dinucleotide|DPN|Diphosphopyridinenucleotide|Nadide| + Eupachloroxin

32906. R17456
   NADH|DPNH|Reducednicotinamide adenine dinucleotide| + Oxygen + H+ + Euparotin <=> H2O + NAD+|NAD|Nicotinamideadenine dinucleotide|DPN|Diphosphopyridinenucleotide|Nadide| + Eupatoroxin

32907. R17457
   NADH|DPNH|Reducednicotinamide adenine dinucleotide| + Oxygen + H+ + Eupatundin <=> H2O + NAD+|NAD|Nicotinamideadenine dinucleotide|DPN|Diphosphopyridinenucleotide|Nadide| + Eupatoroxin

32908. R17458
   NADH|DPNH|Reducednicotinamide adenine dinucleotide| + Oxygen + H+ + Lipiferolide <=> H2O + NAD+|NAD|Nicotinamideadenine dinucleotide|DPN|Diphosphopyridinenucleotide|Nadide| + epi-Tulipinolide diepoxide

32909. R17459
   NADH|DPNH|Reducednicotinamide adenine dinucleotide| + Oxygen + H+ + Nobilin <=> H2O + NAD+|NAD|Nicotinamideadenine dinucleotide|DPN|Diphosphopyridinenucleotide|Nadide| + Heliangin

32910. R17460
   NADH|DPNH|Reducednicotinamide adenine dinucleotide| + Oxygen + H+ + beta-Caryophyllene <=> H2O + NAD+|NAD|Nicotinamideadenine dinucleotide|DPN|Diphosphopyridinenucleotide|Nadide| + Caryophyllene epoxide

32911. R17425
   H2O + NADP+|NADP|Nicotinamideadenine dinucleotide phosphate|beta-Nicotinamideadenine dinucleotide phosphate|TPN|Triphosphopyridinenucleotide| + Caryophyllene epoxide <=> NADPH + Oxygen + H+ + beta-Caryophyllene

32912. R17461
   NADH|DPNH|Reducednicotinamide adenine dinucleotide| + Oxygen + H+ + Aucubin <=> H2O + NAD+|NAD|Nicotinamideadenine dinucleotide|DPN|Diphosphopyridinenucleotide|Nadide| + Catalpol

32913. R17462
   NADH|DPNH|Reducednicotinamide adenine dinucleotide| + Oxygen + H+ + Senkirkine <=> H2O + NAD+|NAD|Nicotinamideadenine dinucleotide|DPN|Diphosphopyridinenucleotide|Nadide| + Petasitenine

32914. R17463
   NADH|DPNH|Reducednicotinamide adenine dinucleotide| + Oxygen + H+ + Rutacridone <=> H2O + NAD+|NAD|Nicotinamideadenine dinucleotide|DPN|Diphosphopyridinenucleotide|Nadide| + Rutacridone epoxide

32915. R17464
   NADH|DPNH|Reducednicotinamide adenine dinucleotide| + Oxygen + H+ + Bromobenzene <=> H2O + NAD+|NAD|Nicotinamideadenine dinucleotide|DPN|Diphosphopyridinenucleotide|Nadide| + Bromobenzene-2,3-oxide

32916. R17465
   NADH|DPNH|Reducednicotinamide adenine dinucleotide| + Oxygen + H+ + Bromobenzene <=> H2O + NAD+|NAD|Nicotinamideadenine dinucleotide|DPN|Diphosphopyridinenucleotide|Nadide| + Bromobenzene-3,4-oxide

32917. R17469
   NADH|DPNH|Reducednicotinamide adenine dinucleotide| + Oxygen + H+ + 3',4'-Anhydrovinblastine <=> H2O + NAD+|NAD|Nicotinamideadenine dinucleotide|DPN|Diphosphopyridinenucleotide|Nadide| + Leurosine

32918. R17470
   NADH|DPNH|Reducednicotinamide adenine dinucleotide| + Oxygen + H+ + 19-Hydroxytabersonine <=> H2O + NAD+|NAD|Nicotinamideadenine dinucleotide|DPN|Diphosphopyridinenucleotide|Nadide| + Horhammericine

32919. R17471
   NADH|DPNH|Reducednicotinamide adenine dinucleotide| + Oxygen + H+ + 16-Methoxytabersonine <=> H2O + NAD+|NAD|Nicotinamideadenine dinucleotide|DPN|Diphosphopyridinenucleotide|Nadide| + Lochnerinine

32920. R17472
   NADH|DPNH|Reducednicotinamide adenine dinucleotide| + Oxygen + H+ + Gibberellin A5 <=> H2O + NAD+|NAD|Nicotinamideadenine dinucleotide|DPN|Diphosphopyridinenucleotide|Nadide| + Gibberellin A6

32921. R17473
   NADH|DPNH|Reducednicotinamide adenine dinucleotide| + Oxygen + H+ + Epothilone D <=> H2O + NAD+|NAD|Nicotinamideadenine dinucleotide|DPN|Diphosphopyridinenucleotide|Nadide| + Epothilone B

32922. R17474
   NADH|DPNH|Reducednicotinamide adenine dinucleotide| + Oxygen + H+ + Powelline <=> H2O + NAD+|NAD|Nicotinamideadenine dinucleotide|DPN|Diphosphopyridinenucleotide|Nadide| + Crinamidine

32923. R17476
   NADH|DPNH|Reducednicotinamide adenine dinucleotide| + Oxygen + H+ + 1-Nitronaphthalene <=> H2O + NAD+|NAD|Nicotinamideadenine dinucleotide|DPN|Diphosphopyridinenucleotide|Nadide| + 1-Nitronaphthalene-5,6-oxide

32924. R17477
   NADH|DPNH|Reducednicotinamide adenine dinucleotide| + Oxygen + H+ + Heptachlor <=> H2O + NAD+|NAD|Nicotinamideadenine dinucleotide|DPN|Diphosphopyridinenucleotide|Nadide| + Heptachlor epoxide

32925. R17310
   NADPH + Oxygen + H+ + Heptachlor <=> H2O + NADP+|NADP|Nicotinamideadenine dinucleotide phosphate|beta-Nicotinamideadenine dinucleotide phosphate|TPN|Triphosphopyridinenucleotide| + Heptachlor epoxide

32926. R13133
   NADPH + Oxygen + H+ + Canthin-6-one <=> H2O + NADP+|NADP|Nicotinamideadenine dinucleotide phosphate|beta-Nicotinamideadenine dinucleotide phosphate|TPN|Triphosphopyridinenucleotide| + 11-Hydroxycanthin-6-one

32927. R13134
   NADPH + Oxygen + H+ + Hallactone A <=> H2O + NADP+|NADP|Nicotinamideadenine dinucleotide phosphate|beta-Nicotinamideadenine dinucleotide phosphate|TPN|Triphosphopyridinenucleotide| + Nagilactone C

32928. R13135
   NADPH + Oxygen + H+ + Triptolide <=> H2O + NADP+|NADP|Nicotinamideadenine dinucleotide phosphate|beta-Nicotinamideadenine dinucleotide phosphate|TPN|Triphosphopyridinenucleotide| + Tripdiolide

32929. R13136
   NADPH + Oxygen + H+ + Tabersonine <=> H2O + NADP+|NADP|Nicotinamideadenine dinucleotide phosphate|beta-Nicotinamideadenine dinucleotide phosphate|TPN|Triphosphopyridinenucleotide| + 19-Hydroxytabersonine

32930. R13138
   NADPH + Oxygen + H+ + Voacamine <=> H2O + NADP+|NADP|Nicotinamideadenine dinucleotide phosphate|beta-Nicotinamideadenine dinucleotide phosphate|TPN|Triphosphopyridinenucleotide| + Epivoacorine

32931. R13140
   NADPH + Oxygen + H+ + Amaralin <=> H2O + NADP+|NADP|Nicotinamideadenine dinucleotide phosphate|beta-Nicotinamideadenine dinucleotide phosphate|TPN|Triphosphopyridinenucleotide| + Autumnolide

32932. R13141
   NADPH + Oxygen + H+ + Ambrosin <=> H2O + NADP+|NADP|Nicotinamideadenine dinucleotide phosphate|beta-Nicotinamideadenine dinucleotide phosphate|TPN|Triphosphopyridinenucleotide| + Parthenin

32933. R13142
   NADPH + Oxygen + H+ + Aromaticin <=> H2O + NADP+|NADP|Nicotinamideadenine dinucleotide phosphate|beta-Nicotinamideadenine dinucleotide phosphate|TPN|Triphosphopyridinenucleotide| + Helenalin

32934. R13143
   NADPH + Oxygen + H+ + Psoralen <=> H2O + NADP+|NADP|Nicotinamideadenine dinucleotide phosphate|beta-Nicotinamideadenine dinucleotide phosphate|TPN|Triphosphopyridinenucleotide| + Bergaptol

32935. R13144
   NADPH + Oxygen + H+ + Psoralen <=> H2O + NADP+|NADP|Nicotinamideadenine dinucleotide phosphate|beta-Nicotinamideadenine dinucleotide phosphate|TPN|Triphosphopyridinenucleotide| + Xanthotoxol

32936. R13147
   NADPH + Oxygen + H+ + Umbelliferone <=> H2O + NADP+|NADP|Nicotinamideadenine dinucleotide phosphate|beta-Nicotinamideadenine dinucleotide phosphate|TPN|Triphosphopyridinenucleotide| + Esculetin

32937. R13149
   NADPH + Oxygen + H+ + Afzelechin <=> H2O + NADP+|NADP|Nicotinamideadenine dinucleotide phosphate|beta-Nicotinamideadenine dinucleotide phosphate|TPN|Triphosphopyridinenucleotide| + (+)-Catechin

32938. R13183
   NADPH + Oxygen + H+ + Fisetinidol <=> H2O + NADP+|NADP|Nicotinamideadenine dinucleotide phosphate|beta-Nicotinamideadenine dinucleotide phosphate|TPN|Triphosphopyridinenucleotide| + (+)-Catechin

32939. R13464
   NADPH + Oxygen + H+ + Luteoliflavan <=> H2O + NADP+|NADP|Nicotinamideadenine dinucleotide phosphate|beta-Nicotinamideadenine dinucleotide phosphate|TPN|Triphosphopyridinenucleotide| + (+)-Catechin

32940. R20069
   Oxygen + 2 H+ + Luteoliflavan <=> H2O + (+)-Catechin

32941. R20561
   Oxygen + 2 H+ + (+)-Catechin <=> H2O + Leucocyanidin

32942. R19818
   Oxygen + 2 H+ + Luteoforol <=> H2O + Leucocyanidin

32943. R22139
   NADH|DPNH|Reducednicotinamide adenine dinucleotide| + H+ + Leucocyanidin <=> H2O + NAD+|NAD|Nicotinamideadenine dinucleotide|DPN|Diphosphopyridinenucleotide|Nadide| + (+)-Catechin

32944. R17479
   NADH|DPNH|Reducednicotinamide adenine dinucleotide| + Oxygen + H+ + Pyrene <=> H2O + NAD+|NAD|Nicotinamideadenine dinucleotide|DPN|Diphosphopyridinenucleotide|Nadide| + Pyrene-4,5-oxide

32945. R17312
   NADPH + Oxygen + H+ + Pyrene <=> H2O + NADP+|NADP|Nicotinamideadenine dinucleotide phosphate|beta-Nicotinamideadenine dinucleotide phosphate|TPN|Triphosphopyridinenucleotide| + Pyrene-4,5-oxide

32946. R13150
   NADPH + Oxygen + H+ + (-)-Annonaine <=> H2O + NADP+|NADP|Nicotinamideadenine dinucleotide phosphate|beta-Nicotinamideadenine dinucleotide phosphate|TPN|Triphosphopyridinenucleotide| + Annolobine

32947. R13151
   NADPH + Oxygen + H+ + Artemorin <=> H2O + NADP+|NADP|Nicotinamideadenine dinucleotide phosphate|beta-Nicotinamideadenine dinucleotide phosphate|TPN|Triphosphopyridinenucleotide| + Ridentin

32948. R13152
   NADPH + Oxygen + H+ + Chromolaenide <=> H2O + NADP+|NADP|Nicotinamideadenine dinucleotide phosphate|beta-Nicotinamideadenine dinucleotide phosphate|TPN|Triphosphopyridinenucleotide| + Eupaformosanin

32949. R13153
   NADPH + Oxygen + H+ + (+-)-Carnegine <=> H2O + NADP+|NADP|Nicotinamideadenine dinucleotide phosphate|beta-Nicotinamideadenine dinucleotide phosphate|TPN|Triphosphopyridinenucleotide| + (-)-Pellotine

32950. R13154
   NADPH + Oxygen + H+ + (+-)-Carnegine <=> H2O + NADP+|NADP|Nicotinamideadenine dinucleotide phosphate|beta-Nicotinamideadenine dinucleotide phosphate|TPN|Triphosphopyridinenucleotide| + Gigantine

32951. R13155
   NADPH + Oxygen + H+ + Coriamyrtin <=> H2O + NADP+|NADP|Nicotinamideadenine dinucleotide phosphate|beta-Nicotinamideadenine dinucleotide phosphate|TPN|Triphosphopyridinenucleotide| + Tutin

32952. R13156
   NADPH + Oxygen + H+ + Costunolide <=> H2O + NADP+|NADP|Nicotinamideadenine dinucleotide phosphate|beta-Nicotinamideadenine dinucleotide phosphate|TPN|Triphosphopyridinenucleotide| + Eupatolide

32953. R13157
   NADPH + Oxygen + H+ + Costunolide <=> H2O + NADP+|NADP|Nicotinamideadenine dinucleotide phosphate|beta-Nicotinamideadenine dinucleotide phosphate|TPN|Triphosphopyridinenucleotide| + Tamaulipin A

32954. R13158
   NADPH + Oxygen + H+ + alpha-Cyclocostunolide <=> H2O + NADP+|NADP|Nicotinamideadenine dinucleotide phosphate|beta-Nicotinamideadenine dinucleotide phosphate|TPN|Triphosphopyridinenucleotide| + Santamarin

32955. R13159
   NADPH + Oxygen + H+ + Damsin <=> H2O + NADP+|NADP|Nicotinamideadenine dinucleotide phosphate|beta-Nicotinamideadenine dinucleotide phosphate|TPN|Triphosphopyridinenucleotide| + Coronopilin

32956. R13160
   NADPH + Oxygen + H+ + Dehydrocostus lactone <=> H2O + NADP+|NADP|Nicotinamideadenine dinucleotide phosphate|beta-Nicotinamideadenine dinucleotide phosphate|TPN|Triphosphopyridinenucleotide| + 7alpha-Hydroxydehydrocostus lactone

32957. R13161
   NADPH + Oxygen + H+ + Dehydrocostus lactone <=> H2O + NADP+|NADP|Nicotinamideadenine dinucleotide phosphate|beta-Nicotinamideadenine dinucleotide phosphate|TPN|Triphosphopyridinenucleotide| + Zaluzanin C

32958. R13162
   NADPH + Oxygen + H+ + 8-Deoxylactucin <=> H2O + NADP+|NADP|Nicotinamideadenine dinucleotide phosphate|beta-Nicotinamideadenine dinucleotide phosphate|TPN|Triphosphopyridinenucleotide| + Lactucin

32959. R13163
   NADPH + Oxygen + H+ + Eupacunin <=> H2O + NADP+|NADP|Nicotinamideadenine dinucleotide phosphate|beta-Nicotinamideadenine dinucleotide phosphate|TPN|Triphosphopyridinenucleotide| + Eupacunolin

32960. R13164
   NADPH + Oxygen + H+ + Eupatolide <=> H2O + NADP+|NADP|Nicotinamideadenine dinucleotide phosphate|beta-Nicotinamideadenine dinucleotide phosphate|TPN|Triphosphopyridinenucleotide| + Salonitenolide

32961. R13165
   NADPH + Oxygen + H+ + Heliamine <=> H2O + NADP+|NADP|Nicotinamideadenine dinucleotide phosphate|beta-Nicotinamideadenine dinucleotide phosphate|TPN|Triphosphopyridinenucleotide| + Anhalamine

32962. R13166
   NADPH + Oxygen + H+ + (-)-alpha-Hydrastine <=> H2O + NADP+|NADP|Nicotinamideadenine dinucleotide phosphate|beta-Nicotinamideadenine dinucleotide phosphate|TPN|Triphosphopyridinenucleotide| + Narcotoline

32963. R13167
   NADPH + Oxygen + H+ + Isoalantolactone <=> H2O + NADP+|NADP|Nicotinamideadenine dinucleotide phosphate|beta-Nicotinamideadenine dinucleotide phosphate|TPN|Triphosphopyridinenucleotide| + Ivalin

32964. R13168
   NADPH + Oxygen + H+ + Nobilin <=> H2O + NADP+|NADP|Nicotinamideadenine dinucleotide phosphate|beta-Nicotinamideadenine dinucleotide phosphate|TPN|Triphosphopyridinenucleotide| + Deacetyleupaserrin

32965. R13169
   NADPH + Oxygen + H+ + Tutin <=> H2O + NADP+|NADP|Nicotinamideadenine dinucleotide phosphate|beta-Nicotinamideadenine dinucleotide phosphate|TPN|Triphosphopyridinenucleotide| + Mellitoxin

32966. R13172
   NADPH + Oxygen + H+ + Butin <=> H2O + NADP+|NADP|Nicotinamideadenine dinucleotide phosphate|beta-Nicotinamideadenine dinucleotide phosphate|TPN|Triphosphopyridinenucleotide| + Eriodictyol

32967. R17934
   2 NADPH + Oxygen + H+ + Eriocitrin <=> H2O + 2 NADP+|NADP|Nicotinamideadenine dinucleotide phosphate|beta-Nicotinamideadenine dinucleotide phosphate|TPN|Triphosphopyridinenucleotide| + Eriodictyol + Robinobiose

32968. R17947
   2 NADPH + Oxygen + H+ + Neoeriocitrin <=> H2O + 2 NADP+|NADP|Nicotinamideadenine dinucleotide phosphate|beta-Nicotinamideadenine dinucleotide phosphate|TPN|Triphosphopyridinenucleotide| + Eriodictyol + 2-O-alpha-L-Rhamnopyranosyl-D-glucopyranose

32969. R26443
   5,6,7,8-Tetrahydromethanopterin|H4MPT|Tetrahydromethanopterin| + Homoeriodictyol <=> 5-Methyl-5,6,7,8-tetrahydromethanopterin|5-Methyltetrahydromethanopterin|5-Methyl-H4MPT| + Eriodictyol

32970. R26329
   5,6,7,8-Tetrahydromethanopterin|H4MPT|Tetrahydromethanopterin| + Glucuronoxylan 4-O-methyl-D-glucuronate <=> Glucuronoxylan D-glucuronate + 5-Methyl-5,6,7,8-tetrahydromethanopterin|5-Methyltetrahydromethanopterin|5-Methyl-H4MPT|

32971. R26332
   5,6,7,8-Tetrahydromethanopterin|H4MPT|Tetrahydromethanopterin| + Chrysosplenol D <=> 5-Methyl-5,6,7,8-tetrahydromethanopterin|5-Methyltetrahydromethanopterin|5-Methyl-H4MPT| + Tomentin

32972. R26333
   5,6,7,8-Tetrahydromethanopterin|H4MPT|Tetrahydromethanopterin| + Chrysosplenol D <=> 5-Methyl-5,6,7,8-tetrahydromethanopterin|5-Methyltetrahydromethanopterin|5-Methyl-H4MPT| + Axillarin

32973. R26334
   5,6,7,8-Tetrahydromethanopterin|H4MPT|Tetrahydromethanopterin| + Peptide 2-[3-carboxy-3-(methylammonio)propyl]-L-histidine <=> Peptide 2-(3-carboxy-3-aminopropyl)-L-histidine + 5-Methyl-5,6,7,8-tetrahydromethanopterin|5-Methyltetrahydromethanopterin|5-Methyl-H4MPT|

32974. R26677
   L-Homocysteine + Peptide 2-[3-carboxy-3-(methylammonio)propyl]-L-histidine <=> L-Methionine + Peptide 2-(3-carboxy-3-aminopropyl)-L-histidine

32975. R26611
   L-Homocysteine + N-Methylhistamine <=> L-Methionine + Histamine

32976. R27460
   Orthophosphate + N(alpha)-gamma-L-Glutamylhistamine <=> Histamine + L-Glutamyl 5-phosphate

32977. R27392
   Orthophosphate + Glutathione <=> Cys-Gly + L-Glutamyl 5-phosphate

32978. R10905
   Hydrogen peroxide|H2O2|Oxydol| + Alkane + Cys-Gly <=> 2 H2O + R-S-Cysteinylglycine

32979. R42025
   R-S-Cysteinylglycine + gamma-L-Glutamyl-[acp] <=> Thiol + R-S-Glutathione

32980. R35444
   Oleoyl-[acyl-carrier protein] + 2-Acyl-sn-glycero-3-phosphocholine <=> Thiol + Oleoylphosphatidylcholine

32981. R35446
   Oleoyl-[acyl-carrier protein] + Glycidol <=> Thiol + Glycidyl oleate

32982. R35461
   Malonyl-[acyl-carrier protein] + Apigenin 7-O-[beta-D-apiosyl-(1->2)-beta-D-glucoside] <=> Thiol + Malonylapiin

32983. R35463
   Malonyl-[acyl-carrier protein] + Biochanin A-beta-D-glucoside <=> Thiol + Biochanin A 7-O-(6-O-malonyl-beta-D-glucoside)

32984. R38818
   Flavonol 3-O-D-galactoside + Biochanin A 7-O-(6-O-malonyl-beta-D-glucoside) <=> Flavonol 3-O-(6-O-malonyl-beta-D-glucoside) + Biochanin A-beta-D-glucoside

32985. R38811
   Flavonol 3-O-D-galactoside + Malonylshisonin <=> Flavonol 3-O-(6-O-malonyl-beta-D-glucoside) + Cyanidin 3-O-(6-O-p-coumaroyl)glucoside-5-O-glucoside

32986. R38814
   Flavonol 3-O-D-galactoside + Malonylapiin <=> Flavonol 3-O-(6-O-malonyl-beta-D-glucoside) + Apigenin 7-O-[beta-D-apiosyl-(1->2)-beta-D-glucoside]

32987. R38815
   Flavonol 3-O-D-galactoside + Apigenin 7-(6''-malonylglucoside) <=> Flavonol 3-O-(6-O-malonyl-beta-D-glucoside) + Apigenin 7-O-beta-D-glucoside

32988. R38816
   Flavonol 3-O-D-galactoside + Luteolin 7-O-(6''-malonylglucoside) <=> Luteolin 7-O-beta-D-glucoside + Flavonol 3-O-(6-O-malonyl-beta-D-glucoside)

32989. R39250
   Luteolin 7-O-beta-D-glucoside + Formononetin 7-O-glucoside-6''-O-malonate <=> Luteolin 7-O-(6''-malonylglucoside) + Ononin

32990. R39252
   Luteolin 7-O-beta-D-glucoside + Pelargonidin 3-O-3'',6''-O-dimalonylglucoside <=> Luteolin 7-O-(6''-malonylglucoside) + Pelargonidin 3-O-(6-O-malonyl-beta-D-glucoside)

32991. R18563
   2 NADPH + Oxygen + H+ + Pelargonidin 3-O-3'',6''-O-dimalonylglucoside <=> H2O + 2 NADP+|NADP|Nicotinamideadenine dinucleotide phosphate|beta-Nicotinamideadenine dinucleotide phosphate|TPN|Triphosphopyridinenucleotide| + Malonate + Pelargonidin 3-O-(6-O-malonyl-beta-D-glucoside)

32992. R35471
   Malonyl-[acyl-carrier protein] + Pelargonidin 3-O-glucoside <=> Thiol + Pelargonidin 3-O-(6-O-malonyl-beta-D-glucoside)

32993. R35475
   Malonyl-[acyl-carrier protein] + Pelargonidin 3-O-(6-O-malonyl-beta-D-glucoside) <=> Thiol + Pelargonidin 3-O-3'',6''-O-dimalonylglucoside

32994. R39978
   Apigenin 7-O-beta-D-glucoside + Pelargonidin 3-O-3'',6''-O-dimalonylglucoside <=> Apigenin 7-(6''-malonylglucoside) + Pelargonidin 3-O-(6-O-malonyl-beta-D-glucoside)

32995. R38821
   Flavonol 3-O-D-galactoside + Pelargonidin 3-O-(6-O-malonyl-beta-D-glucoside) <=> Flavonol 3-O-(6-O-malonyl-beta-D-glucoside) + Pelargonidin 3-O-glucoside

32996. R38817
   Flavonol 3-O-D-galactoside + Anemone blue anthocyanin 2 <=> Flavonol 3-O-(6-O-malonyl-beta-D-glucoside) + Anemone blue anthocyanin 1

32997. R38819
   Flavonol 3-O-D-galactoside + Quercetin 3-O-(6-O-malonyl-beta-D-glucoside) <=> Flavonol 3-O-(6-O-malonyl-beta-D-glucoside) + Quercetin 3-O-glucoside

32998. R126917
   H2O + Flavonol 3-O-(6-O-malonyl-beta-D-glucoside) <=> Malonate + Flavonol 3-O-D-galactoside

32999. R42547
   UDP-glucose + Flavonol 3-O-D-galactoside <=> UDP + Flavonol 3-O-beta-D-glucosyl-(1->2)-beta-D-glucoside

33000. R43379
   GDP-mannose + Flavonol 3-O-D-galactoside <=> GDP + Flavonol 3-O-beta-D-glucosyl-(1->2)-beta-D-glucoside

33001. R44286
   dTDP-glucose + Flavonol 3-O-D-galactoside <=> dTDP + Flavonol 3-O-beta-D-glucosyl-(1->2)-beta-D-glucoside

33002. R45453
   Flavonol 3-O-D-galactoside + alpha-D-Galactosyl-diphosphoundecaprenol <=> di-trans,poly-cis-Undecaprenyl diphosphate + Flavonol 3-O-beta-D-glucosyl-(1->2)-beta-D-glucoside

33003. R46186
   Orthophosphate + Flavonol 3-O-beta-D-glucosyl-(1->2)-beta-D-glucoside <=> D-Glucose 1-phosphate + Flavonol 3-O-D-galactoside

33004. R46132
   Orthophosphate + 2-(beta-D-Glucosyl)-sn-glycerol <=> D-Glucose 1-phosphate + Glycerol

33005. R46133
   Orthophosphate + Cholesteryl-beta-D-glucoside <=> D-Glucose 1-phosphate + Cholesterol

33006. R46134
   Orthophosphate + Laminarin <=> D-Glucose 1-phosphate + Nigerose

33007. R46135
   Orthophosphate + Glucomannan <=> D-Glucose 1-phosphate + Polysaccharide

33008. R46136
   D-Glucose 1-phosphate + Double-stranded DNA <=> Orthophosphate + DNA + Glucosylated DNA

33009. R43596
   GDP + Glucosylated DNA <=> DNA + GDP-mannose

33010. R44060
   CDP + Glucosylated DNA <=> DNA + CDP-glucose

33011. R44516
   dTDP + Glucosylated DNA <=> DNA + dTDP-glucose

33012. R45021
   NDP + Glucosylated DNA <=> DNA + NDP-hexose

33013. R45008
   NDP + Phlorizin <=> Phloretin + NDP-hexose

33014. R45009
   NDP + Stachyose <=> Raffinose + NDP-hexose

33015. R45010
   NDP + Isoorientin <=> Luteolin + NDP-hexose

33016. R43607
   GDP-mannose + Luteolin <=> GDP + Luteolin 7-O-beta-D-glucoside

33017. R39253
   Luteolin 7-O-beta-D-glucoside + Cyanidin 3-O-3'',6''-O-dimalonylglucoside <=> Luteolin 7-O-(6''-malonylglucoside) + Cyanidin 3-O-(6-O-malonyl-beta-D-glucoside)

33018. R39265
   Luteolin 7-O-beta-D-glucoside + Cyanidin 3-O-(6-O-malonyl-beta-D-glucoside) <=> Chrysanthemin + Luteolin 7-O-(6''-malonylglucoside)

33019. R34365
   Chlorogenate + Cyanidin 3-(6-p-caffeoyl)glucoside <=> Chrysanthemin + Isochlorogenic acid b

33020. R34366
   Chlorogenate + Cyanidin 3-(6-p-caffeoyl)glucoside <=> Chrysanthemin + 1,3-Dicaffeoylquinic acid

33021. R39990
   Apigenin 7-O-beta-D-glucoside + Cyanidin 3-O-(6-O-malonyl-beta-D-glucoside) <=> Chrysanthemin + Apigenin 7-(6''-malonylglucoside)

33022. R40026
   Apigenin 7-O-[beta-D-apiosyl-(1->2)-beta-D-glucoside] + Cyanidin 3-O-(6-O-malonyl-beta-D-glucoside) <=> Malonylapiin + Chrysanthemin

33023. R39258
   Luteolin 7-O-beta-D-glucoside + Malonylapiin <=> Apigenin 7-O-[beta-D-apiosyl-(1->2)-beta-D-glucoside] + Luteolin 7-O-(6''-malonylglucoside)

33024. R39984
   Apigenin 7-O-beta-D-glucoside + Malonylapiin <=> Apigenin 7-O-[beta-D-apiosyl-(1->2)-beta-D-glucoside] + Apigenin 7-(6''-malonylglucoside)

33025. R40013
   Apigenin 7-O-[beta-D-apiosyl-(1->2)-beta-D-glucoside] + Formononetin 7-O-glucoside-6''-O-malonate <=> Malonylapiin + Ononin

33026. R40015
   Apigenin 7-O-[beta-D-apiosyl-(1->2)-beta-D-glucoside] + Pelargonidin 3-O-3'',6''-O-dimalonylglucoside <=> Malonylapiin + Pelargonidin 3-O-(6-O-malonyl-beta-D-glucoside)

33027. R39264
   Luteolin 7-O-beta-D-glucoside + Pelargonidin 3-O-(6-O-malonyl-beta-D-glucoside) <=> Luteolin 7-O-(6''-malonylglucoside) + Pelargonidin 3-O-glucoside

33028. R39255
   Luteolin 7-O-beta-D-glucoside + Malonylshisonin <=> Luteolin 7-O-(6''-malonylglucoside) + Cyanidin 3-O-(6-O-p-coumaroyl)glucoside-5-O-glucoside

33029. R39259
   Luteolin 7-O-beta-D-glucoside + Apigenin 7-(6''-malonylglucoside) <=> Apigenin 7-O-beta-D-glucoside + Luteolin 7-O-(6''-malonylglucoside)

33030. R39976
   Apigenin 7-O-beta-D-glucoside + Formononetin 7-O-glucoside-6''-O-malonate <=> Apigenin 7-(6''-malonylglucoside) + Ononin

33031. R39979
   Apigenin 7-O-beta-D-glucoside + Cyanidin 3-O-3'',6''-O-dimalonylglucoside <=> Apigenin 7-(6''-malonylglucoside) + Cyanidin 3-O-(6-O-malonyl-beta-D-glucoside)

33032. R40016
   Apigenin 7-O-[beta-D-apiosyl-(1->2)-beta-D-glucoside] + Cyanidin 3-O-3'',6''-O-dimalonylglucoside <=> Malonylapiin + Cyanidin 3-O-(6-O-malonyl-beta-D-glucoside)

33033. R43405
   GDP + Cyanidin-3-O-(6''-O-malonyl-2''-O-glucuronyl)glucoside <=> GDP-D-mannuronate + Cyanidin 3-O-(6-O-malonyl-beta-D-glucoside)

33034. R44313
   dTDP + Cyanidin-3-O-(6''-O-malonyl-2''-O-glucuronyl)glucoside <=> dTDP-D-galacturonate + Cyanidin 3-O-(6-O-malonyl-beta-D-glucoside)

33035. R46922
   1-Phospho-alpha-D-galacturonate + Cyanidin 3-O-(6-O-malonyl-beta-D-glucoside) <=> Orthophosphate + Cyanidin-3-O-(6''-O-malonyl-2''-O-glucuronyl)glucoside

33036. R126609
   H2O + Cyanidin-3-O-(6''-O-malonyl-2''-O-glucuronyl)glucoside <=> Malonate + Cyanidin 3-O-(2-O-beta-D-glucuronosyl)-beta-D-glucoside

33037. R44407
   dTDP + Cyanidin 3-O-(2-O-beta-D-glucuronosyl)-beta-D-glucoside <=> dTDP-D-galacturonate + Chrysanthemin

33038. R44275
   dTDP + Codeine-6-glucuronide <=> dTDP-D-galacturonate + Codeine

33039. R44276
   dTDP + Morphine-6-glucuronide <=> Morphine + dTDP-D-galacturonate

33040. R33413
   Coniferyl alcohol + 3-Acetylmorphine <=> Morphine + Coniferyl acetate

33041. R33414
   Coniferyl alcohol + 6-Acetylmorphine <=> Morphine + Coniferyl acetate

33042. R33555
   beta-D-Galactoside + 3-Acetylmorphine <=> Morphine + 6-Acetyl-beta-D-galactoside

33043. R33556
   beta-D-Galactoside + 6-Acetylmorphine <=> Morphine + 6-Acetyl-beta-D-galactoside

33044. R33994
   Cortisol + 3-Acetylmorphine <=> Morphine + Cortisol 21-acetate

33045. R33995
   Cortisol + 6-Acetylmorphine <=> Morphine + Cortisol 21-acetate

33046. R34139
   Cortisone + 3-Acetylmorphine <=> Morphine + Cortisone acetate

33047. R34140
   Cortisone + 6-Acetylmorphine <=> Morphine + Cortisone acetate

33048. R34278
   Salicylate + 3-Acetylmorphine <=> Aspirin + Morphine

33049. R30978
   N-Acetylneuraminate + Aspirin <=> Salicylate + N-Acetyl-4-O-acetylneuraminate

33050. R30981
   N-Acetylneuraminate + Vindoline <=> Deacetylvindoline + N-Acetyl-4-O-acetylneuraminate

33051. R30984
   N-Acetylneuraminate + Acetic ester <=> Alcohol + N-Acetyl-4-O-acetylneuraminate

33052. R30996
   N-Acetylneuraminate + Cortisol 21-acetate <=> Cortisol + N-Acetyl-4-O-acetylneuraminate

33053. R31005
   N-Acetylneuraminate + O-Acetylneuraminic acid <=> N-Acetyl-4-O-acetylneuraminate + Neuraminic acid

33054. R31011
   N-Acetylneuraminate + Chloramphenicol 3-acetate <=> Chloramphenicol + N-Acetyl-4-O-acetylneuraminate

33055. R31020
   N-Acetylneuraminate + 6-Acetyl-beta-D-galactoside <=> beta-D-Galactoside + N-Acetyl-4-O-acetylneuraminate

33056. R31026
   N-Acetylneuraminate + 4-Methylumbelliferyl acetate <=> 4-Methylumbelliferone + N-Acetyl-4-O-acetylneuraminate

33057. R28714
   L-Serine + 4-Methylumbelliferyl acetate <=> O-Acetyl-L-serine + 4-Methylumbelliferone

33058. R29796
   Phenol + 4-Methylumbelliferyl acetate <=> Phenyl acetate + 4-Methylumbelliferone

33059. R30537
   Acetyl phosphate + 4-Methylumbelliferone <=> Orthophosphate + 4-Methylumbelliferyl acetate

33060. R30682
   L-Homoserine + 4-Methylumbelliferyl acetate <=> O-Acetyl-L-homoserine + 4-Methylumbelliferone

33061. R31025
   N-Acetylneuraminate + 4-Methylumbelliferyl acetate <=> 4-Methylumbelliferone + N-Acetyl-7-O-acetylneuraminate

33062. R31027
   N-Acetylneuraminate + 4-Methylumbelliferyl acetate <=> 4-Methylumbelliferone + N-Acetyl-9-O-acetylneuraminate

33063. R32065
   (-)-Menthol + 4-Methylumbelliferyl acetate <=> 4-Methylumbelliferone + (-)-Menthyl acetate

33064. R32368
   Ethanol + 4-Methylumbelliferyl acetate <=> Ethyl acetate + 4-Methylumbelliferone

33065. R32845
   Testosterone + 4-Methylumbelliferyl acetate <=> Testosterone acetate + 4-Methylumbelliferone

33066. R31003
   N-Acetylneuraminate + Testosterone acetate <=> Testosterone + N-Acetyl-9-O-acetylneuraminate

33067. R30979
   N-Acetylneuraminate + Aspirin <=> Salicylate + N-Acetyl-9-O-acetylneuraminate

33068. R30982
   N-Acetylneuraminate + Vindoline <=> Deacetylvindoline + N-Acetyl-9-O-acetylneuraminate

33069. R30985
   N-Acetylneuraminate + Acetic ester <=> Alcohol + N-Acetyl-9-O-acetylneuraminate

33070. R30997
   N-Acetylneuraminate + Cortisol 21-acetate <=> Cortisol + N-Acetyl-9-O-acetylneuraminate

33071. R31006
   N-Acetylneuraminate + O-Acetylneuraminic acid <=> N-Acetyl-9-O-acetylneuraminate + Neuraminic acid

33072. R31012
   N-Acetylneuraminate + Chloramphenicol 3-acetate <=> Chloramphenicol + N-Acetyl-9-O-acetylneuraminate

33073. R31021
   N-Acetylneuraminate + 6-Acetyl-beta-D-galactoside <=> beta-D-Galactoside + N-Acetyl-9-O-acetylneuraminate

33074. R31030
   N-Acetylneuraminate + 5-(4-Acetoxybut-1-ynyl)-2,2'-bithiophene <=> N-Acetyl-9-O-acetylneuraminate + 5-(4-Hydroxybut-1-ynyl)-2,2'-bithiophene

33075. R31033
   N-Acetylneuraminate + Polysialic acid acetylated at O-7 <=> N-Acetyl-9-O-acetylneuraminate + alpha-2,8-Linked polymer of sialic acid

33076. R31035
   N-Acetyl-4-O-acetylneuraminate <=> N-Acetyl-9-O-acetylneuraminate